AGORA2 Escherichia coli KTE209: Beta-alanine metabolism
Organism: Escherichia coli KTE209
8 reactions and 18 genes.

- 4-Aminobutanal + H2O + NAD+ → 4-Aminobutanoate + 2 H+ + NADH in the cytosol. Aminobutyraldehyde Dehydrogenase (EC 1.2.1.-, 1.2.1.19, 1.2.1.3), encoded by (WP_000115964.1 or WP_000183973.1 or WP_001075697.1 or WP_000153502.1) or A15S_RS03820 or (A15S_RS15895 or WP_000799949.1 or WP_001289179.1) or A15S_RS03930.
- 4-Aminobutanal + H2O + NADP+ ⇌ 4-Aminobutanoate + 2 H+ + NADPH in the cytosol. 4-Aminobutyraldehyde:nad[c]+ oxidoreductase (EC 1.2.1.3), encoded by WP_000183973.1 or WP_000115964.1 or WP_000153502.1 or WP_001075697.1.
- L-aspartate + H+ → beta-alanine + CO2 in the cytosol. Aspartate 1-Decarboxylase (EC 4.1.1.11, 4.1.1.15), encoded by 1181755.3.2826.peg.
- Anserine + H2O ⇌ 3-Methylhistidine + beta-alanine in the cytosol. beta-Alanyl-N(pai)-methyl-L-histidine hydrolase, encoded by WP_000444545.1.
- beta-Alanopine + H2O + NAD+ ⇌ beta-alanine + H+ + NADH + Pyruvate in the cytosol. N-(D-1-carboxyethyl)-beta-alanine:NAD+ oxidoreductase(beta-alanine-forming), encoded by WP_000624375.1 or A15S_RS10385.
- H2O + N-Acetyl-beta-alanine ⇌ Acetate + beta-alanine in the cytosol. N-Acetyl-beta-alanine amidohydrolase, encoded by WP_001298321.1 or WP_000271154.1 or A15S_RS07475.
- beta-Alanyl-CoA ⇌ H+ + Ammonium + acryloyl-CoA(4-) in the cytosol. beta-Alanyl-CoA cmmonia-lyase, encoded by A15S_RS13070 or WP_001230079.1.
- beta-Aminopropion aldehyde + H2O + NAD+ → beta-alanine + 2 H+ + NADH in the cytosol. Beta-Aminopropion Aldehyde:NAD+ Oxidoreductase, encoded by (WP_000115964.1 or WP_000183973.1 or WP_000153502.1 or WP_001075697.1) or A15S_RS03930.